Path2Models BMID000000140562: Pentose and glucuronate interconversions
Organism: Geobacter sulfurreducens (strain ATCC 51573 / DSM 12127 / PCA)
3 reactions and 7 genes.
The model assigns no subsystems; reactions are grouped by the KEGG pathway of their KEGG reaction, so a group may be only a fragment of its pathway. Arrows are two-way because the pipeline did not curate directions.

1. D-Ribulose-5-phosphate 3-epimerase (MNXR4653_i), EC 5.1.3.1
   D-xylulose 5-phosphate(2-) ⇌ D-ribulose 5-phosphate(2-)  (intracellular)
   Genes: GSU3374 or MetaCyc_GH27_3413_MONOMER
   KEGG R01529

2. UTP:alpha-D-glucose-1-phosphate uridylyltransferase (MNXR37123_i), EC 2.7.7.9
   H(+) + diphosphate(3-) + UDP-D-glucose(2-) ⇌ H(+) + UTP (3-) + alpha-D-glucose 1-phosphate(2-)  (intracellular)
   Genes: GSU0859 or MetaCyc_GH27_869_MONOMER
   KEGG R00289

3. UDP-glucose:NAD+ 6-oxidoreductase (MNXR24865_i), EC 1.1.1.22
   H2O + UDP-D-glucose(2-) + 2 NAD(+) ⇌ 3 H(+) + 2 NADH(2-) + UDP-alpha-D-glucuronate(3-)  (intracellular)
   Genes: GSU1816 or MetaCyc_GH27_1972_MONOMER or MetaCyc_GH27_1843_MONOMER
   KEGG R00286